One subsystem of model1 (rafaefarrukh/BSc_Thesis), a genome-scale metabolic model of an organism or community that the file does not name: 4 reactions and 9 genes.
The model file names no subsystems; reactions are grouped by the subsystem or pathway that their identifiers have in BiGG, VMH, KEGG or MetaCyc, so a group may be only a fragment of its pathway.

1. Betaine-aldehyde dehydrogenase, EC 1.2.1.8
   Betaine aldehyde + H2O + NAD+ → Glycine betaine + 2 H+ + NADH  (cytosol)
   Genes: MPDKNC_00526

2. L-cysteine, EC 4.2.1.22, 4.4.1.1
   Hydrogen sulfide + L-Serine ⇌ L-Cysteine + H2O  (cytosol)
   Genes: MPDKNC_02745

3. Glycine-cleavage complex, EC 1.4.4.2
   Glycine + H+ + Lipoylprotein S2X → S Aminomethyldihydrolipoylprotein CH6NS2X + CO2  (cytosol)
   Genes: MPDKNC_00322 or (MPDKNC_02876 and MPDKNC_02878)

4. 2-Oxobutanoate dehydrogenase, cytosolic
   2-Oxobutanoate + CoA + NAD+ → CO2 + NADH + Propanoyl-CoA  (cytosol)
   Genes: (MPDKNC_00541 and MPDKNC_00542 and MPDKNC_00543) or (MPDKNC_00541 and MPDKNC_00542 and MPDKNC_00543 and MPDKNC_03305)

Subsystem: Glycine, serine and threonine metabolism